One subsystem of Helicobacter_pylori_26695_SEED_model (dengxiao01/model_contorl), a genome-scale metabolic model of Helicobacter pylori 26695: 1 reaction.
The model file names no subsystems; reactions are grouped by the subsystem or pathway that their identifiers have in BiGG, VMH, KEGG or MetaCyc, so a group may be only a fragment of its pathway.

Boundary reactions, extracellular region, both ways: (S)-malate.

Subsystem: Transport, Glycosomal